A KEGG organism pathway
Organism: Cellulophaga lytica DSM 7489 (Prokaryotes > Bacteria > Bacteroidota > Cellulophaga)
Derived from the reference map by orthology, which does not show that the pathway is active here.

Reaction sequence 1
Step 1: Pyruvate => (S)-2-Acetolactate. (S)-2-Acetolactate + CO2 <=> 2 Pyruvate (R00226, EC 2.2.1.6). Catalysed by acetolactate synthase I/II/III large subunit: Celly_2747; acetolactate synthase I/III small subunit: Celly_2748.
Step 2: (S)-2-Acetolactate <=> 3-Hydroxy-3-methyl-2-oxobutanoic acid (R05071, EC 1.1.1.86). Catalysed by ketol-acid reductoisomerase: Celly_2749.
Step 3: 3-Hydroxy-3-methyl-2-oxobutanoic acid => (R)-2,3-Dihydroxy-3-methylbutanoate. (R)-2,3-Dihydroxy-3-methylbutanoate + NADP+ <=> 3-Hydroxy-3-methyl-2-oxobutanoic acid + NADPH + H+ (R04440, EC 1.1.1.86). Catalysed by ketol-acid reductoisomerase: Celly_2749.
  Alternative to steps 2-3: (S)-2-Acetolactate => (R)-2,3-Dihydroxy-3-methylbutanoate. (R)-2,3-Dihydroxy-3-methylbutanoate + NADP+ <=> (S)-2-Acetolactate + NADPH + H+ (R04439, EC 1.1.1.86). Catalysed by ketol-acid reductoisomerase: Celly_2749.
Step 4: (R)-2,3-Dihydroxy-3-methylbutanoate => 3-Methyl-2-oxobutanoic acid. (R)-2,3-Dihydroxy-3-methylbutanoate <=> 3-Methyl-2-oxobutanoic acid + H2O (R04441, EC 4.2.1.9). Catalysed by dihydroxy-acid dehydratase: Celly_2746.
Step 5: 3-Methyl-2-oxobutanoic acid <=> L-Valine. L-Valine + 2-Oxoglutarate <=> 3-Methyl-2-oxobutanoic acid + L-Glutamate (R01214, EC 2.6.1.42). Catalysed by branched-chain amino acid aminotransferase: Celly_0337, Celly_3182.
Step 6: New starting compound: 2-Oxobutanoate => (S)-2-Aceto-2-hydroxybutanoate. Pyruvate + 2-Oxobutanoate <=> (S)-2-Aceto-2-hydroxybutanoate + CO2 (R08648, EC 2.2.1.6). Catalysed by acetolactate synthase I/II/III large subunit: Celly_2747; acetolactate synthase I/III small subunit: Celly_2748.
Step 7: (S)-2-Aceto-2-hydroxybutanoate <=> (R)-3-Hydroxy-3-methyl-2-oxopentanoate (R05069, EC 1.1.1.86). Catalysed by ketol-acid reductoisomerase: Celly_2749.
Step 8: (R)-3-Hydroxy-3-methyl-2-oxopentanoate => (R)-2,3-Dihydroxy-3-methylpentanoate. (R)-2,3-Dihydroxy-3-methylpentanoate + NADP+ <=> (R)-3-Hydroxy-3-methyl-2-oxopentanoate + NADPH + H+ (R05068, EC 1.1.1.86). Catalysed by ketol-acid reductoisomerase: Celly_2749.
Step 9: (R)-2,3-Dihydroxy-3-methylpentanoate => (S)-3-Methyl-2-oxopentanoic acid. (R)-2,3-Dihydroxy-3-methylpentanoate <=> (S)-3-Methyl-2-oxopentanoic acid + H2O (R05070, EC 4.2.1.9). Catalysed by dihydroxy-acid dehydratase: Celly_2746.
Step 10: (S)-3-Methyl-2-oxopentanoic acid <=> L-Isoleucine. L-Isoleucine + 2-Oxoglutarate <=> (S)-3-Methyl-2-oxopentanoic acid + L-Glutamate (R02199, EC 2.6.1.42). Catalysed by branched-chain amino acid aminotransferase: Celly_0337, Celly_3182.

Reaction sequence 2
Step 1: L-Aspartate => 4-Phospho-L-aspartate. ATP + L-Aspartate <=> ADP + 4-Phospho-L-aspartate (R00480, EC 2.7.2.4). Catalysed by aspartate kinase: Celly_1751; bifunctional aspartokinase / homoserine dehydrogenase 1: Celly_1965, Celly_2410.
Step 2: 4-Phospho-L-aspartate => L-Aspartate 4-semialdehyde. L-Aspartate 4-semialdehyde + Orthophosphate + NADP+ <=> 4-Phospho-L-aspartate + NADPH + H+ (R02291, EC 1.2.1.11). Catalysed by aspartate-semialdehyde dehydrogenase: Celly_1181.
Step 3: L-Aspartate 4-semialdehyde => (2S,4S)-4-Hydroxy-2,3,4,5-tetrahydrodipicolinate. L-Aspartate 4-semialdehyde + Pyruvate <=> (2S,4S)-4-Hydroxy-2,3,4,5-tetrahydrodipicolinate + H2O (R10147, EC 4.3.3.7). Catalysed by 4-hydroxy-tetrahydrodipicolinate synthase: Celly_3294.
Step 4: (2S,4S)-4-Hydroxy-2,3,4,5-tetrahydrodipicolinate => 2,3,4,5-Tetrahydrodipicolinate. 2,3,4,5-Tetrahydrodipicolinate + NAD+ + H2O <=> (2S,4S)-4-Hydroxy-2,3,4,5-tetrahydrodipicolinate + NADH + H+ (R04198, EC 1.17.1.8). Catalysed by 4-hydroxy-tetrahydrodipicolinate reductase: Celly_0250. Alternatively: 2,3,4,5-Tetrahydrodipicolinate + NADP+ + H2O <=> (2S,4S)-4-Hydroxy-2,3,4,5-tetrahydrodipicolinate + NADPH + H+ (R04199, EC 1.17.1.8). Catalysed by 4-hydroxy-tetrahydrodipicolinate reductase: Celly_0250.
Step 5: 2,3,4,5-Tetrahydrodipicolinate => LL-2,6-Diaminoheptanedioate. LL-2,6-Diaminoheptanedioate + 2-Oxoglutarate <=> 2,3,4,5-Tetrahydrodipicolinate + L-Glutamate + H2O (R07613, EC 2.6.1.83). Catalysed by LL-diaminopimelate aminotransferase: Celly_1984.
Step 6: LL-2,6-Diaminoheptanedioate <=> meso-2,6-Diaminoheptanedioate (R02735, EC 5.1.1.7). Catalysed by diaminopimelate epimerase: Celly_0007.
Step 7: meso-2,6-Diaminoheptanedioate => L-Lysine. meso-2,6-Diaminoheptanedioate <=> L-Lysine + CO2 (R00451, EC 4.1.1.20). Catalysed by diaminopimelate decarboxylase: Celly_0105.

Reaction sequence 3
Step 1: 5-Phospho-alpha-D-ribose 1-diphosphate => 1-(5-Phospho-D-ribosyl)-ATP. 1-(5-Phospho-D-ribosyl)-ATP + Diphosphate <=> ATP + 5-Phospho-alpha-D-ribose 1-diphosphate (R01071, EC 2.4.2.17). Catalysed by ATP phosphoribosyltransferase: Celly_2959.
Step 2: 1-(5-Phospho-D-ribosyl)-ATP => Phosphoribosyl-AMP. 1-(5-Phospho-D-ribosyl)-ATP + H2O <=> Phosphoribosyl-AMP + Diphosphate (R04035, EC 3.6.1.31). Catalysed by phosphoribosyl-AMP cyclohydrolase / phosphoribosyl-ATP pyrophosphohydrolase: Celly_2952.
Step 3: Phosphoribosyl-AMP => 5-(5-Phospho-D-ribosylaminoformimino)-1-(5-phosphoribosyl)-imidazole-4-carboxamide. Phosphoribosyl-AMP + H2O <=> 5-(5-Phospho-D-ribosylaminoformimino)-1-(5-phosphoribosyl)-imidazole-4-carboxamide (R04037, EC 3.5.4.19). Catalysed by phosphoribosyl-AMP cyclohydrolase / phosphoribosyl-ATP pyrophosphohydrolase: Celly_2952.
Step 4: 5-(5-Phospho-D-ribosylaminoformimino)-1-(5-phosphoribosyl)-imidazole-4-carboxamide <=> N-(5'-Phospho-D-1'-ribulosylformimino)-5-amino-1-(5''-phospho-D-ribosyl)-4-imidazolecarboxamide (R04640, EC 5.3.1.16). Catalysed by phosphoribosylformimino-5-aminoimidazole carboxamide ribotide isomerase: Celly_2954.
Step 5: N-(5'-Phospho-D-1'-ribulosylformimino)-5-amino-1-(5''-phospho-D-ribosyl)-4-imidazolecarboxamide => D-erythro-1-(Imidazol-4-yl)glycerol 3-phosphate. N-(5'-Phospho-D-1'-ribulosylformimino)-5-amino-1-(5''-phospho-D-ribosyl)-4-imidazolecarboxamide + L-Glutamine <=> D-erythro-1-(Imidazol-4-yl)glycerol 3-phosphate + 1-(5'-Phosphoribosyl)-5-amino-4-imidazolecarboxamide + L-Glutamate (R04558, EC 4.3.2.10). Catalysed by imidazole glycerol-phosphate synthase subunit HisF: Celly_2953; imidazole glycerol-phosphate synthase subunit HisH: Celly_2955.
Step 6: D-erythro-1-(Imidazol-4-yl)glycerol 3-phosphate => 3-(Imidazol-4-yl)-2-oxopropyl phosphate. D-erythro-1-(Imidazol-4-yl)glycerol 3-phosphate <=> 3-(Imidazol-4-yl)-2-oxopropyl phosphate + H2O (R03457, EC 4.2.1.19). Catalysed by imidazoleglycerol-phosphate dehydratase / histidinol-phosphatase: Celly_2956.
Step 7: 3-(Imidazol-4-yl)-2-oxopropyl phosphate => L-Histidinol phosphate. L-Histidinol phosphate + 2-Oxoglutarate <=> 3-(Imidazol-4-yl)-2-oxopropyl phosphate + L-Glutamate (R03243, EC 2.6.1.9). Catalysed by histidinol-phosphate aminotransferase: Celly_2957.
Step 8: L-Histidinol phosphate => L-Histidinol. L-Histidinol phosphate + H2O <=> L-Histidinol + Orthophosphate (R03013, EC 3.1.3.15). Catalysed by imidazoleglycerol-phosphate dehydratase / histidinol-phosphatase: Celly_2956.
Step 9: L-Histidinol => L-Histidinal. L-Histidinol + NAD+ <=> L-Histidinal + NADH + H+ (R03012, EC 1.1.1.23). Catalysed by histidinol dehydrogenase: Celly_2958.
Step 10: L-Histidinal => L-Histidine. L-Histidinal + H2O + NAD+ <=> L-Histidine + NADH + H+ (R01163, EC 1.1.1.23). Catalysed by histidinol dehydrogenase: Celly_2958.

Reaction sequence 4
Step 1: Chorismate => Anthranilate. Chorismate + Ammonia <=> Anthranilate + Pyruvate + H2O (R00985, EC 4.1.3.27). Catalysed by anthranilate synthase component I: Celly_0544; anthranilate synthase component II: Celly_0545. Alternatively: Chorismate + L-Glutamine <=> Anthranilate + Pyruvate + L-Glutamate (R00986, EC 4.1.3.27). Catalysed by anthranilate synthase component I: Celly_0544; anthranilate synthase component II: Celly_0545.
Step 2: Anthranilate => N-(5-Phospho-D-ribosyl)anthranilate. N-(5-Phospho-D-ribosyl)anthranilate + Diphosphate <=> Anthranilate + 5-Phospho-alpha-D-ribose 1-diphosphate (R01073, EC 2.4.2.18). Catalysed by anthranilate phosphoribosyltransferase: Celly_0546.
Step 3: N-(5-Phospho-D-ribosyl)anthranilate <=> 1-(2-Carboxyphenylamino)-1-deoxy-D-ribulose 5-phosphate (R03509, EC 5.3.1.24). Catalysed by phosphoribosylanthranilate isomerase: Celly_0548.
Step 4: 1-(2-Carboxyphenylamino)-1-deoxy-D-ribulose 5-phosphate => Indoleglycerol phosphate. 1-(2-Carboxyphenylamino)-1-deoxy-D-ribulose 5-phosphate <=> Indoleglycerol phosphate + CO2 + H2O (R03508, EC 4.1.1.48). Catalysed by indole-3-glycerol phosphate synthase: Celly_0547.
Step 5: Indoleglycerol phosphate => L-Tryptophan. L-Serine + Indoleglycerol phosphate <=> L-Tryptophan + D-Glyceraldehyde 3-phosphate + H2O (R02722, EC 4.2.1.20). Catalysed by tryptophan synthase alpha chain: Celly_0550; tryptophan synthase beta chain: Celly_0549.

Reaction sequence 5
Step 1: Glycerone phosphate <=> D-Glyceraldehyde 3-phosphate. D-Glyceraldehyde 3-phosphate <=> Glycerone phosphate (R01015, EC 5.3.1.1). Catalysed by triosephosphate isomerase (TIM): Celly_2325.
Step 2: D-Glyceraldehyde 3-phosphate <=> 3-Phospho-D-glyceroyl phosphate. D-Glyceraldehyde 3-phosphate + Orthophosphate + NAD+ <=> 3-Phospho-D-glyceroyl phosphate + NADH + H+ (R01061, EC 1.2.1.12). Catalysed by glyceraldehyde 3-phosphate dehydrogenase (phosphorylating): Celly_0009, Celly_0589, Celly_2598.
Step 3: 3-Phospho-D-glyceroyl phosphate <=> 3-Phospho-D-glycerate. ATP + 3-Phospho-D-glycerate <=> ADP + 3-Phospho-D-glyceroyl phosphate (R01512, EC 2.7.2.3). Catalysed by phosphoglycerate kinase: Celly_1340.
Step 4: 3-Phospho-D-glycerate <=> 2-Phospho-D-glycerate. 2-Phospho-D-glycerate <=> 3-Phospho-D-glycerate (R01518, EC 5.4.2.12). Catalysed by 2,3-bisphosphoglycerate-independent phosphoglycerate mutase: Celly_0619.
Step 5: 2-Phospho-D-glycerate <=> Phosphoenolpyruvate. 2-Phospho-D-glycerate <=> Phosphoenolpyruvate + H2O (R00658, EC 4.2.1.11). Catalysed by enolase 1/2/3: Celly_2175.
Step 6: Phosphoenolpyruvate => Pyruvate. ATP + Pyruvate <=> ADP + Phosphoenolpyruvate (R00200, EC 2.7.1.40). Catalysed by pyruvate kinase: Celly_1256.

Reaction sequence 6
Step 1: L-Aspartate => 4-Phospho-L-aspartate. Reaction R00480 (Celly_1751, Celly_1965, Celly_2410), as in step 1 of reaction sequence 2.
Step 2: 4-Phospho-L-aspartate => L-Aspartate 4-semialdehyde. Reaction R02291 (Celly_1181), as in step 2 of reaction sequence 2.
Step 3: L-Aspartate 4-semialdehyde => L-Homoserine. L-Homoserine + NAD+ <=> L-Aspartate 4-semialdehyde + NADH + H+ (R01773, EC 1.1.1.3). Catalysed by bifunctional aspartokinase / homoserine dehydrogenase 1: Celly_1965, Celly_2410. Alternatively: L-Homoserine + NADP+ <=> L-Aspartate 4-semialdehyde + NADPH + H+ (R01775, EC 1.1.1.3). Catalysed by bifunctional aspartokinase / homoserine dehydrogenase 1: Celly_1965, Celly_2410.
Step 4: L-Homoserine => O-Phospho-L-homoserine. ATP + L-Homoserine <=> ADP + O-Phospho-L-homoserine (R01771, EC 2.7.1.39). Catalysed by homoserine kinase: Celly_2409.
Step 5: O-Phospho-L-homoserine => L-Threonine. O-Phospho-L-homoserine + H2O <=> L-Threonine + Orthophosphate (R01466, EC 4.2.3.1). Catalysed by threonine synthase: Celly_0286.

Reaction sequence 7
Step 1: D-Fructose 6-phosphate + D-Glyceraldehyde 3-phosphate <=> D-Erythrose 4-phosphate + D-Xylulose 5-phosphate (R01067, EC 2.2.1.1). Catalysed by transketolase: Celly_0398, Celly_0399.
Step 2: D-Erythrose 4-phosphate + D-Fructose 6-phosphate <=> Sedoheptulose 7-phosphate + D-Glyceraldehyde 3-phosphate. Sedoheptulose 7-phosphate + D-Glyceraldehyde 3-phosphate <=> D-Erythrose 4-phosphate + D-Fructose 6-phosphate (R08575, EC 2.2.1.2). Catalysed by transaldolase: Celly_2665.
Step 3: Sedoheptulose 7-phosphate + D-Glyceraldehyde 3-phosphate <=> D-Ribose 5-phosphate + D-Xylulose 5-phosphate (R01641, EC 2.2.1.1). Catalysed by transketolase: Celly_0398, Celly_0399.
Step 4: D-Xylulose 5-phosphate <=> D-Ribulose 5-phosphate. D-Ribulose 5-phosphate <=> D-Xylulose 5-phosphate (R01529, EC 5.1.3.1). Catalysed by ribulose-phosphate 3-epimerase: Celly_2032.
Step 5: D-Ribulose 5-phosphate <=> D-Ribose 5-phosphate. D-Ribose 5-phosphate <=> D-Ribulose 5-phosphate (R01056, EC 5.3.1.6). Catalysed by ribose 5-phosphate isomerase B: Celly_1312.

Reaction sequence 8
Step 1: Pyruvate => (R)-2-Methylmalate. Acetyl-CoA + Pyruvate + H2O <=> (R)-2-Methylmalate + CoA (R07399, EC 2.3.3.21). Catalysed by (R)-citramalate synthase: Celly_2757.
Step 2: (R)-2-Methylmalate => 2-Methylmaleate. (R)-2-Methylmalate <=> 2-Methylmaleate + H2O (R03896, EC 4.2.1.35). Catalysed by 3-isopropylmalate/(R)-2-methylmalate dehydratase large subunit: Celly_2759; 3-isopropylmalate/(R)-2-methylmalate dehydratase small subunit: Celly_2758.
Step 3: 2-Methylmaleate => D-erythro-3-Methylmalate. 2-Methylmaleate + H2O <=> D-erythro-3-Methylmalate (R03898, EC 4.2.1.35). Catalysed by 3-isopropylmalate/(R)-2-methylmalate dehydratase large subunit: Celly_2759; 3-isopropylmalate/(R)-2-methylmalate dehydratase small subunit: Celly_2758.
Step 4: D-erythro-3-Methylmalate => 2-Oxobutanoate. 2-Oxobutanoate + CO2 + NADH + H+ <=> D-erythro-3-Methylmalate + NAD+ (R00994, EC 1.1.1.85). Catalysed by 3-isopropylmalate dehydrogenase: Celly_2671, Celly_2756.

Reaction sequence 9
Step 1: Oxaloacetate + Acetyl-CoA => Citrate. Citrate + CoA <=> Acetyl-CoA + H2O + Oxaloacetate (R00351, EC 2.3.3.1). Catalysed by citrate synthase: Celly_2176.
Step 2: Citrate => Isocitrate. Citrate <=> cis-Aconitate + H2O (R01325, EC 4.2.1.3). Catalysed by aconitate hydratase A / 2-methylisocitrate dehydratase: Celly_0466. Then: Isocitrate <=> cis-Aconitate + H2O (R01900, EC 4.2.1.3). Catalysed by aconitate hydratase A / 2-methylisocitrate dehydratase: Celly_0466. Alternatively: Citrate <=> Isocitrate (R01324, EC 4.2.1.3). Catalysed by aconitate hydratase A / 2-methylisocitrate dehydratase: Celly_0466.
Step 3: Isocitrate => 2-Oxoglutarate. Isocitrate + NADP+ <=> Oxalosuccinate + NADPH + H+ (R01899, EC 1.1.1.42). Catalysed by isocitrate dehydrogenase: Celly_0015. Then: Oxalosuccinate <=> 2-Oxoglutarate + CO2 (R00268, EC 1.1.1.42). Catalysed by isocitrate dehydrogenase: Celly_0015. Alternatively: Isocitrate + NADP+ <=> 2-Oxoglutarate + CO2 + NADPH + H+ (R00267, EC 1.1.1.42). Catalysed by isocitrate dehydrogenase: Celly_0015.

Reaction sequence 10
Step 1: L-Glutamate => L-Glutamyl 5-phosphate. ATP + L-Glutamate <=> ADP + L-Glutamyl 5-phosphate (R00239, EC 2.7.2.11). Catalysed by glutamate 5-kinase: Celly_0656.
Step 2: L-Glutamyl 5-phosphate => L-Glutamate 5-semialdehyde. L-Glutamate 5-semialdehyde + Orthophosphate + NADP+ <=> L-Glutamyl 5-phosphate + NADPH + H+ (R03313, EC 1.2.1.41). Catalysed by glutamate-5-semialdehyde dehydrogenase: Celly_0657.
Step 3: L-Glutamate 5-semialdehyde => (S)-1-Pyrroline-5-carboxylate. L-Glutamate 5-semialdehyde <=> (S)-1-Pyrroline-5-carboxylate + H2O (R03314). Non-enzymatic.
Step 4: (S)-1-Pyrroline-5-carboxylate => L-Proline. L-Proline + NADP+ <=> (S)-1-Pyrroline-5-carboxylate + NADPH + H+ (R01251, EC 1.5.1.2). Catalysed by pyrroline-5-carboxylate reductase: Celly_0655, Celly_0824.

Reaction sequence 11 (genes listed for only part of it)
Step 1: L-Aspartate => 4-Phospho-L-aspartate. Reaction R00480 (Celly_1751, Celly_1965, Celly_2410), as in step 1 of reaction sequence 2.
Step 2: 4-Phospho-L-aspartate => L-Aspartate 4-semialdehyde. Reaction R02291 (Celly_1181), as in step 2 of reaction sequence 2.
Step 3: L-Aspartate 4-semialdehyde => (2S,4S)-4-Hydroxy-2,3,4,5-tetrahydrodipicolinate. Reaction R10147 (Celly_3294), as in step 3 of reaction sequence 2.
Step 4: (2S,4S)-4-Hydroxy-2,3,4,5-tetrahydrodipicolinate => 2,3,4,5-Tetrahydrodipicolinate. Reaction R04198 (Celly_0250), as in step 4 of reaction sequence 2. Alternatively: Reaction R04199 (Celly_0250), as in step 4 of reaction sequence 2.
Step 5: 2,3,4,5-Tetrahydrodipicolinate => N-Succinyl-2-L-amino-6-oxoheptanedioate. Succinyl-CoA + 2,3,4,5-Tetrahydrodipicolinate + H2O <=> CoA + N-Succinyl-2-L-amino-6-oxoheptanedioate (R04365, EC 2.3.1.117). Catalysed by 2,3,4,5-tetrahydropyridine-2,6-dicarboxylate N-succinyltransferase: Celly_0077.
Step 6: N-Succinyl-2-L-amino-6-oxoheptanedioate => N-Succinyl-LL-2,6-diaminoheptanedioate. N-Succinyl-LL-2,6-diaminoheptanedioate + 2-Oxoglutarate <=> N-Succinyl-2-L-amino-6-oxoheptanedioate + L-Glutamate (R04475, EC 2.6.1.17). Catalysed by acetylornithine/N-succinyldiaminopimelate aminotransferase: Celly_0281, Celly_0825.
Step 7: N-Succinyl-LL-2,6-diaminoheptanedioate => LL-2,6-Diaminoheptanedioate. Reaction R02734. No gene is listed for this step.
Step 8: LL-2,6-Diaminoheptanedioate => meso-2,6-Diaminoheptanedioate. Reaction R02735 (Celly_0007), as in step 6 of reaction sequence 2.
Step 9: meso-2,6-Diaminoheptanedioate => L-Lysine. Reaction R00451 (Celly_0105), as in step 7 of reaction sequence 2.

Reaction sequence 12 (genes listed for only part of it)
Step 1: L-Aspartate => 4-Phospho-L-aspartate. Reaction R00480 (Celly_1751, Celly_1965, Celly_2410), as in step 1 of reaction sequence 2.
Step 2: 4-Phospho-L-aspartate => L-Aspartate 4-semialdehyde. Reaction R02291 (Celly_1181), as in step 2 of reaction sequence 2.
Step 3: L-Aspartate 4-semialdehyde => L-Homoserine. Reaction R01773 (Celly_1965, Celly_2410), as in step 3 of reaction sequence 6. Alternatively: Reaction R01775 (Celly_1965, Celly_2410), as in step 3 of reaction sequence 6.
Step 4: L-Homoserine => O-Succinyl-L-homoserine. Reaction R01777. No gene is listed for this step.
Step 5: O-Succinyl-L-homoserine => L-Cystathionine. Reaction R03260. No gene is listed for this step.
Step 6: From the product of step 3: L-Homoserine => O-Phospho-L-homoserine. Reaction R01771 (Celly_2409), as in step 4 of reaction sequence 6.
Step 7: O-Phospho-L-homoserine => L-Cystathionine. Reaction R13363. No gene is listed for this step.
Step 8: L-Cystathionine => L-Homocysteine. L-Cystathionine + H2O <=> L-Homocysteine + Ammonia + Pyruvate (R01286, EC 4.4.1.13). Catalysed by cysteine-S-conjugate beta-lyase: Celly_1065, Celly_3145.
Step 9: L-Homocysteine => L-Methionine. 5-Methyltetrahydrofolate + L-Homocysteine <=> Tetrahydrofolate + L-Methionine (R00946, EC 2.1.1.13). Catalysed by 5-methyltetrahydrofolate--homocysteine methyltransferase: Celly_1976, Celly_1977. Alternatively: 5-Methyltetrahydropteroyltri-L-glutamate + L-Homocysteine <=> Tetrahydropteroyltri-L-glutamate + L-Methionine (R04405, EC 2.1.1.14). Catalysed by 5-methyltetrahydropteroyltriglutamate--homocysteine methyltransferase: Celly_1914.

Reaction sequence 13 (genes listed for only part of it)
Step 1: L-Glutamate => N-Acetyl-L-glutamate. Reaction R00259. No gene is listed for this step.
Step 2: N-Acetyl-L-glutamate => N-Acetyl-L-glutamate 5-phosphate. ATP + N-Acetyl-L-glutamate <=> ADP + N-Acetyl-L-glutamate 5-phosphate (R02649, EC 2.7.2.8). Catalysed by acetylglutamate kinase: Celly_0827.
Step 3: N-Acetyl-L-glutamate 5-phosphate => N-Acetyl-L-glutamate 5-semialdehyde. N-Acetyl-L-glutamate 5-semialdehyde + Orthophosphate + NADP+ <=> N-Acetyl-L-glutamate 5-phosphate + NADPH + H+ (R03443, EC 1.2.1.38). Catalysed by N-acetyl-gamma-glutamyl-phosphate reductase: Celly_0823.
Step 4: N-Acetyl-L-glutamate 5-semialdehyde => N-Acetylornithine. N-Acetylornithine + 2-Oxoglutarate <=> N-Acetyl-L-glutamate 5-semialdehyde + L-Glutamate (R02283, EC 2.6.1.11). Catalysed by acetylornithine/N-succinyldiaminopimelate aminotransferase: Celly_0281, Celly_0825.
Step 5: N-Acetylornithine + Carbamoyl phosphate => N-Acetyl-L-citrulline. Reaction R07245. No gene is listed for this step.
Step 6: N-Acetyl-L-citrulline => L-Citrulline. N-Acetyl-L-citrulline + H2O <=> Acetate + L-Citrulline (R09107, EC 3.5.1.16). Catalysed by acetylornithine deacetylase: Celly_0828.
Step 7: L-Citrulline + L-Aspartate => N-(L-Arginino)succinate. ATP + L-Citrulline + L-Aspartate <=> AMP + Diphosphate + N-(L-Arginino)succinate (R01954, EC 6.3.4.5). Catalysed by argininosuccinate synthase: Celly_0822.
Step 8: N-(L-Arginino)succinate => L-Arginine + Fumarate. N-(L-Arginino)succinate <=> Fumarate + L-Arginine (R01086, EC 4.3.2.1). Catalysed by argininosuccinate lyase: Celly_0829.

Reaction sequence 14 (genes listed for only part of it)
Step 1: Phosphoenolpyruvate + D-Erythrose 4-phosphate => 2-Dehydro-3-deoxy-D-arabino-heptonate 7-phosphate. Reaction R01826. No gene is listed for this step.
Step 2: 2-Dehydro-3-deoxy-D-arabino-heptonate 7-phosphate => 3-Dehydroquinate. 2-Dehydro-3-deoxy-D-arabino-heptonate 7-phosphate <=> 3-Dehydroquinate + Orthophosphate (R03083, EC 4.2.3.4). Catalysed by 3-dehydroquinate synthase: Celly_2976.
Step 3: 3-Dehydroquinate => 3-Dehydroshikimate. 3-Dehydroquinate <=> 3-Dehydroshikimate + H2O (R03084, EC 4.2.1.10). Catalysed by 3-dehydroquinate dehydratase II: Celly_0196.
Step 4: 3-Dehydroshikimate => Shikimate. Reaction R02413. No gene is listed for this step.
Step 5: Shikimate => Shikimate 3-phosphate. ATP + Shikimate <=> ADP + Shikimate 3-phosphate (R02412, EC 2.7.1.71). Catalysed by shikimate kinase: Celly_0404.
Step 6: Shikimate 3-phosphate => 5-O-(1-Carboxyvinyl)-3-phosphoshikimate. Phosphoenolpyruvate + Shikimate 3-phosphate <=> Orthophosphate + 5-O-(1-Carboxyvinyl)-3-phosphoshikimate (R03460, EC 2.5.1.19). Catalysed by 3-phosphoshikimate 1-carboxyvinyltransferase: Celly_1993.
Step 7: 5-O-(1-Carboxyvinyl)-3-phosphoshikimate => Chorismate. 5-O-(1-Carboxyvinyl)-3-phosphoshikimate <=> Chorismate + Orthophosphate (R01714, EC 4.2.3.5). Catalysed by chorismate synthase: Celly_2823.

Reaction sequence 15
Step 1: Chorismate <=> Prephenate (R01715, EC 5.4.99.5). Catalysed by chorismate mutase: Celly_1986.
Step 2: Prephenate => Phenylpyruvate. Prephenate <=> Phenylpyruvate + H2O + CO2 (R01373, EC 4.2.1.51). Catalysed by prephenate dehydratase: Celly_1983.
Step 3: Phenylpyruvate => L-Phenylalanine. L-Phenylalanine + 2-Oxoglutarate <=> Phenylpyruvate + L-Glutamate (R00694, EC 2.6.1.1, 2.6.1.9). Catalysed by aspartate aminotransferase: Celly_0582, Celly_0638; histidinol-phosphate aminotransferase: Celly_2957.

Reaction sequence 16
Step 1: Chorismate => Prephenate. Reaction R01715 (Celly_1986), as in step 1 of reaction sequence 15.
Step 2: Prephenate => 3-(4-Hydroxyphenyl)pyruvate. Prephenate + NAD+ <=> 3-(4-Hydroxyphenyl)pyruvate + CO2 + NADH + H+ (R01728, EC 1.3.1.12). Catalysed by prephenate dehydrogenase: Celly_1985.
Step 3: 3-(4-Hydroxyphenyl)pyruvate => L-Tyrosine. L-Tyrosine + 2-Oxoglutarate <=> 3-(4-Hydroxyphenyl)pyruvate + L-Glutamate (R00734, EC 2.6.1.1, 2.6.1.9). Catalysed by aspartate aminotransferase: Celly_0582, Celly_0638; histidinol-phosphate aminotransferase: Celly_2957.

Reaction sequence 17 (genes listed for only part of it)
Step 1: 3-Phospho-D-glycerate <=> 3-Phosphonooxypyruvate. 3-Phospho-D-glycerate + NAD+ <=> 3-Phosphonooxypyruvate + NADH + H+ (R01513, EC 1.1.1.95). Catalysed by D-3-phosphoglycerate dehydrogenase / 2-oxoglutarate reductase: Celly_0320, Celly_1757, Celly_2991.
Step 2: 3-Phosphonooxypyruvate <=> O-Phospho-L-serine. O-Phospho-L-serine + 2-Oxoglutarate <=> 3-Phosphonooxypyruvate + L-Glutamate (R04173, EC 2.6.1.52). Catalysed by phosphoserine aminotransferase: Celly_2990.
Step 3: O-Phospho-L-serine => L-Serine. Reaction R00582. No gene is listed for this step.

Reaction sequence 18 (genes listed for only part of it)
Step 1: D-Ribulose 5-phosphate + Formaldehyde <=> D-arabino-Hex-3-ulose 6-phosphate. Reaction R05338. No gene is listed for this step.
Step 2: D-arabino-Hex-3-ulose 6-phosphate <=> D-Fructose 6-phosphate. Reaction R05339. No gene is listed for this step.
Step 3: D-Fructose 6-phosphate <=> D-Fructose 1,6-bisphosphate. ATP + D-Fructose 6-phosphate <=> ADP + D-Fructose 1,6-bisphosphate (R00756, EC 2.7.1.11). Catalysed by 6-phosphofructokinase 1: Celly_2597.
Step 4: D-Fructose 1,6-bisphosphate <=> D-Glyceraldehyde 3-phosphate. D-Fructose 1,6-bisphosphate <=> Glycerone phosphate + D-Glyceraldehyde 3-phosphate (R01068, EC 4.1.2.13). Catalysed by fructose-bisphosphate aldolase, class II: Celly_0650.

Further reactions
  L-Threonine => 2-Oxobutanoate. L-Threonine <=> 2-Oxobutanoate + Ammonia (R00996, EC 4.3.1.19). Catalysed by threonine dehydratase: Celly_2750.
  L-Methionine => S-Adenosyl-L-methionine. Orthophosphate + Diphosphate + S-Adenosyl-L-methionine <=> ATP + L-Methionine + H2O (R00177, EC 2.5.1.6). Catalysed by S-adenosylmethionine synthetase: Celly_1963.
  N-Acetylornithine => L-Ornithine. N-Acetylornithine + H2O <=> Acetate + L-Ornithine (R00669, EC 3.5.1.16). Catalysed by acetylornithine deacetylase: Celly_0828.
  L-Arogenate => L-Phenylalanine. L-Arogenate <=> L-Phenylalanine + H2O + CO2 (R00691, EC 4.2.1.51). Catalysed by prephenate dehydratase: Celly_1983.
  L-Serine => O-Acetyl-L-serine. L-Serine + Acetyl-CoA <=> O-Acetyl-L-serine + CoA (R00586, EC 2.3.1.30). Catalysed by serine O-acetyltransferase: Celly_2944.
  L-Serine + L-Homocysteine => L-Cystathionine. L-Serine + L-Homocysteine <=> L-Cystathionine + H2O (R01290, EC 4.2.1.22). Catalysed by cystathionine beta-synthase: Celly_2204, Celly_2721.
  D-Ribose 5-phosphate => 5-Phospho-alpha-D-ribose 1-diphosphate. ATP + D-Ribose 5-phosphate <=> AMP + 5-Phospho-alpha-D-ribose 1-diphosphate (R01049, EC 2.7.6.1). Catalysed by ribose-phosphate pyrophosphokinase: Celly_1697, Celly_1774.
  Pyruvate => Oxaloacetate. ATP + Pyruvate + HCO3- <=> ADP + Orthophosphate + Oxaloacetate (R00344, EC 6.4.1.1). Catalysed by pyruvate carboxylase: Celly_0558.
  3-Methyl-2-oxobutanoic acid => alpha-Isopropylmalate. alpha-Isopropylmalate + CoA <=> Acetyl-CoA + 3-Methyl-2-oxobutanoic acid + H2O (R01213, EC 2.3.3.13). Catalysed by 2-isopropylmalate synthase: Celly_2672.
  alpha-Isopropylmalate => (2R,3S)-3-Isopropylmalate. (2R,3S)-3-Isopropylmalate <=> alpha-Isopropylmalate (R10170, EC 4.2.1.33). Catalysed by 3-isopropylmalate/(R)-2-methylmalate dehydratase large subunit: Celly_2759; 3-isopropylmalate/(R)-2-methylmalate dehydratase small subunit: Celly_2758.
  (2R,3S)-3-Isopropylmalate => 4-Methyl-2-oxopentanoate. (2R,3S)-3-Isopropylmalate + NAD+ <=> 4-Methyl-2-oxopentanoate + CO2 + NADH + H+ (R10052, EC 1.1.1.85). Catalysed by 3-isopropylmalate dehydrogenase: Celly_2671, Celly_2756.
  L-Aspartate <=> Oxaloacetate. L-Aspartate + 2-Oxoglutarate <=> Oxaloacetate + L-Glutamate (R00355, EC 2.6.1.1). Catalysed by aspartate aminotransferase: Celly_0582, Celly_0638.
  L-Aspartate => L-Asparagine. ATP + L-Aspartate + L-Glutamine + H2O <=> AMP + Diphosphate + L-Asparagine + L-Glutamate (R00578, EC 6.3.5.4). Catalysed by asparagine synthase (glutamine-hydrolysing): Celly_2290, Celly_2625.
  L-Glutamate => L-Glutamine. ATP + L-Glutamate + Ammonia <=> ADP + Orthophosphate + L-Glutamine (R00253, EC 6.3.1.2). Catalysed by glutamine synthetase: Celly_2396, Celly_2397.
  L-Glutamine => L-Glutamate. 2 L-Glutamate + NADP+ <=> L-Glutamine + 2-Oxoglutarate + NADPH + H+ (R00114, EC 1.4.1.13). Catalysed by glutamate synthase (NADPH) large chain: Celly_2035; glutamate synthase (NADPH) small chain: Celly_2034.
  L-Threonine <=> Glycine. L-Threonine <=> Glycine + Acetaldehyde (R00751, EC 4.1.2.48). Catalysed by threonine aldolase: Celly_2715.
  Glycine <=> L-Serine. 5,10-Methylenetetrahydrofolate + Glycine + H2O <=> Tetrahydrofolate + L-Serine (R00945, EC 2.1.2.1). Catalysed by glycine hydroxymethyltransferase: Celly_2656.
  L-Serine => Pyruvate. L-Serine <=> Pyruvate + Ammonia (R00220, EC 4.3.1.17, 4.3.1.19). Catalysed by L-serine dehydratase: Celly_2679; threonine dehydratase: Celly_2750.
  (S)-1-Pyrroline-5-carboxylate => L-Proline. L-Proline + NAD+ <=> (S)-1-Pyrroline-5-carboxylate + NADH + H+ (R01248, EC 1.5.1.2). Catalysed by pyrroline-5-carboxylate reductase: Celly_0655, Celly_0824.
  L-Phenylalanine => L-Tyrosine. Tetrahydrobiopterin + L-Phenylalanine + Oxygen <=> Dihydrobiopterin + L-Tyrosine + H2O (R01795, EC 1.14.16.1). Catalysed by phenylalanine-4-hydroxylase: Celly_0690.
  O-Acetyl-L-serine => S-Sulfo-L-cysteine. O-Acetyl-L-serine + Thiosulfate <=> S-Sulfo-L-cysteine + Acetate (R03132, EC 2.5.1.144). Catalysed by S-sulfo-L-cysteine synthase (O-acetyl-L-serine-dependent): Celly_2945.
  L-Histidinol => L-Histidine. L-Histidinol + 2 NAD+ + H2O <=> L-Histidine + 2 NADH + 2 H+ (R01158, EC 1.1.1.23). Catalysed by histidinol dehydrogenase: Celly_2958.
  L-Leucine <=> 4-Methyl-2-oxopentanoate. L-Leucine + 2-Oxoglutarate <=> 4-Methyl-2-oxopentanoate + L-Glutamate (R01090, EC 2.6.1.42). Catalysed by branched-chain amino acid aminotransferase: Celly_0337, Celly_3182.

Name of this pathway: Biosynthesis of amino acids - Cellulophaga lytica DSM 7489
KEGG pathway cly01230
Class: Pathway map

This map presents a modular architecture of the biosynthesis pathways of twenty amino acids, which may be viewed as consisting of the core part and its extensions. The core part is the KEGG module for conversion of three-carbon compounds from glyceraldehyde-3P to pyruvate, together with the pathways around serine and glycine. This KEGG module is the most conserved one in the KEGG MODULE database and is found in almost all the completely sequenced genomes. The extensions are the pathways containing the reaction modules RM001, RM033, RM032, and RM002 for biosynthesis of branched-chain amino acids (left) and basic amino acids (bottom), and the pathways for biosynthesis of histidine and aromatic amino acids (top right). It is interesting to note that the so-called essential amino acids that cannot be synthesized in human and other organisms generally appear in these extensions. Furthermore, the bottom extension of basic amino acids appears to be most divergent containing multiple pathways for lysine biosynthesis and multiple gene sets for arginine biosynthesis.

Modules complete in this genome
  Lysine biosynthesis, DAP aminotransferase pathway, aspartate => lysine (M00527)
  Valine/isoleucine biosynthesis, pyruvate => valine / 2-oxobutanoate => isoleucine (M00019)
  Tryptophan biosynthesis, chorismate => tryptophan (M00023)
  Histidine biosynthesis, PRPP => histidine (M00026)
  Citrate cycle, first carbon oxidation, oxaloacetate => 2-oxoglutarate (M00010)
  Glycolysis, core module involving three-carbon compounds (M00002)
  PRPP biosynthesis, ribose-5P => PRPP (M00005)
  Pentose phosphate pathway, non-oxidative phase, fructose-6P => ribose-5P (M00007)
  Proline biosynthesis, glutamate => proline (M00015)
  Threonine biosynthesis, aspartate => homoserine => threonine (M00018)
  Isoleucine biosynthesis, pyruvate => 2-oxobutanoate (M00535)
  Isoleucine biosynthesis, threonine => 2-oxobutanoate => isoleucine (M00570)
  Leucine biosynthesis, 2-oxoisovalerate => 2-oxoisocaproate (M00432)
